Thermotoga_maritima_MSB8_SEED_model (Waschina/gapseqEval): Transport
Organism: Thermotoga maritima MSB8
68 reactions and 24 genes.
The model file names no subsystems; reactions are grouped by the subsystem or pathway that their identifiers have in BiGG, VMH, KEGG or MetaCyc, so a group may be only a fragment of its pathway.

1. Lead (Pb+2) ABC transporter (rxn10344_c0)
   H2O [cytosol_0] + ATP [cytosol_0] + Pb [cytosol_0] -> ADP [cytosol_0] + Phosphate [cytosol_0] + H+ [cytosol_0] + Pb [extracellular_0]
   Genes: fig|243274.17.peg.314

2. phosphate ABC transporter permease protein (rxn11268_c0)
   PPi [cytosol_0] + H+ [cytosol_0] -> PPi [extracellular_0] + H+ [extracellular_0]
   Genes: fig|243274.17.peg.918 or fig|243274.17.peg.258

3. Cadmium translocating P type ATPase (rxn05516_c0), EC 3.6.3.3, 3.6.3.46, 3.A.3.-.-
   H2O [cytosol_0] + ATP [cytosol_0] + Cd2+ [cytosol_0] -> ADP [cytosol_0] + Phosphate [cytosol_0] + H+ [cytosol_0] + Cd2+ [extracellular_0]
   Genes: fig|243274.17.peg.314

4. ATP phosphohydrolase glycerol 3 phosphate importing (rxn05158_c0), EC 3.6.3.20, 7.6.2.j
   H2O [cytosol_0] + ATP [cytosol_0] + Glycerol-3-phosphate [extracellular_0] -> ADP [cytosol_0] + Phosphate [cytosol_0] + H+ [cytosol_0] + Glycerol-3-phosphate [cytosol_0]
   Genes: fig|243274.17.peg.1126 or fig|243274.17.peg.1125

5. H2Ot5 (rxn05319_c0)
   H2O [cytosol_0] -> H2O [extracellular_0]
   Genes: unknown gene

6. Ammonia transport via diffusion (rxn05466_c0)
   NH3 [extracellular_0] <-> NH3 [cytosol_0]
   Genes: fig|243274.17.peg.400

7. zinc transport via ABC system (rxn05150_c0), EC 3.A.1.15.-, 7.2.2.s
   H2O [cytosol_0] + ATP [cytosol_0] + Zn2+ [extracellular_0] -> ADP [cytosol_0] + Phosphate [cytosol_0] + Zn2+ [cytosol_0] + H+ [cytosol_0]
   Genes: unknown gene and fig|243274.17.peg.124 and unknown gene

8. NADH dehydrogenase (menaquinone-8 & 2 protons) (rxn10123_c0), EC 1.6.5.3
   NADH [cytosol_0] + 3 H+ [cytosol_0] + Menaquinone 8 [cytosol_0] -> NAD [cytosol_0] + 2 H+ [extracellular_0] + Menaquinol 8 [cytosol_0]
   Genes: fig|243274.17.peg.377

9. NADH dehydrogenase (demethylmenaquinone-8 & 2.8 protons) (rxn10124_c0), EC 1.6.5.3
   NADH [cytosol_0] + 3.8 H+ [cytosol_0] + 2-Demethylmenaquinone 8 [cytosol_0] <-> NAD [cytosol_0] + 2.8 H+ [extracellular_0] + 2-Demethylmenaquinol 8 [cytosol_0]
   Genes: fig|243274.17.peg.377

10. NADH dehydrogenase (ubiquinone-8 & 3.5 protons) (rxn10122_c0), EC 1.6.5.3
   NADH [cytosol_0] + 4.5 H+ [cytosol_0] + Ubiquinone-8 [cytosol_0] <-> NAD [cytosol_0] + 3.5 H+ [extracellular_0] + Ubiquinol-8 [cytosol_0]
   Genes: fig|243274.17.peg.377 or (fig|243274.17.peg.1222 and fig|243274.17.peg.1219 and unknown genes and fig|243274.17.peg.1218 and unknown genes and fig|243274.17.peg.1221 and fig|243274.17.peg.1216 and fig|243274.17.peg.1220 and unknown genes and fig|243274.17.peg.1217)

11. riboflavin transport in via proton symport (rxn05645_c0)
   H+ [extracellular_0] + Riboflavin [extracellular_0] <-> H+ [cytosol_0] + Riboflavin [cytosol_0]
   Genes: fig|243274.17.peg.1461

12. 3-phenylpropionate transport via proton symport, reversible (rxn10133_c0)
   H+ [extracellular_0] + Phenylpropanoate [extracellular_0] <-> H+ [cytosol_0] + Phenylpropanoate [cytosol_0]
   Genes: fig|243274.17.peg.1034

13. ATP phosphohydrolase disaccharide importing (rxn05608_c0), EC 3.6.3.18
   H2O [cytosol_0] + ATP [cytosol_0] + Amylotriose [extracellular_0] -> ADP [cytosol_0] + Phosphate [cytosol_0] + H+ [cytosol_0] + Amylotriose [cytosol_0]
   Genes: unknown genes and (fig|243274.17.peg.1279 or fig|243274.17.peg.1237) and unknown gene

14. Maltose-ABC transport (rxn05170_c0), EC 3.6.3.18, 3.6.3.19, 3.A.1.1.-
   H2O [cytosol_0] + ATP [cytosol_0] + Maltose [extracellular_0] -> ADP [cytosol_0] + Phosphate [cytosol_0] + H+ [cytosol_0] + Maltose [cytosol_0]
   Genes: fig|243274.17.peg.1237 or fig|243274.17.peg.1279

15. Inorganic phosphate transporter (rxn05312_c0), EC 2.A.20.-.-
   Phosphate [cytosol_0] + H+ [cytosol_0] -> Phosphate [extracellular_0] + H+ [extracellular_0]
   Genes: fig|243274.17.peg.918 or fig|243274.17.peg.258

16. ATP phosphohydrolase ferric ion transporting (rxn05195_c0), EC 3.6.3.30, 7.2.2.e
   H2O [cytosol_0] + ATP [cytosol_0] + fe3 [extracellular_0] -> ADP [cytosol_0] + Phosphate [cytosol_0] + H+ [cytosol_0] + fe3 [cytosol_0]
   Genes: unknown gene

17. cobalt transport in/out via permease (no H+) (rxn10474_c0)
   Co2+ [cytosol_0] <-> Co2+ [extracellular_0]
   Genes: fig|243274.17.peg.560

18. Mercury (Hg+2) ABC transporter (rxn10343_c0)
   H2O [cytosol_0] + ATP [cytosol_0] + Hg2+ [cytosol_0] -> ADP [cytosol_0] + Phosphate [cytosol_0] + H+ [cytosol_0] + Hg2+ [extracellular_0]
   Genes: fig|243274.17.peg.314

19. Hypoxanthine ion-coupled transport (rxn05201_c0)
   H+ [extracellular_0] + HYXN [extracellular_0] <-> H+ [cytosol_0] + HYXN [cytosol_0]
   Genes: fig|243274.17.peg.595

20. maltohexaose transport via ABC system (rxn10174_c0)
   H2O [cytosol_0] + ATP [cytosol_0] + Maltohexaose [extracellular_0] -> ADP [cytosol_0] + Phosphate [cytosol_0] + H+ [cytosol_0] + Maltohexaose [cytosol_0]
   Genes: fig|243274.17.peg.1279 or fig|243274.17.peg.1237

21. Biotin ABC transporter (rxn05223_c0)
   H2O [cytosol_0] + ATP [cytosol_0] + BIOT [extracellular_0] -> ADP [cytosol_0] + Phosphate [cytosol_0] + H+ [cytosol_0] + BIOT [cytosol_0]
   Genes: fig|243274.17.peg.800

22. O2 transport via diffusion (rxn05468_c0)
   O2 [extracellular_0] <-> O2 [cytosol_0]
   Genes: unknown gene

23. Uracil permease (rxn05197_c0), EC 2.A.40.-.-
   H+ [extracellular_0] + Uracil [extracellular_0] <-> H+ [cytosol_0] + Uracil [cytosol_0]
   Genes: fig|243274.17.peg.820

24. L lysine transport out via proton antiport reversible (rxn05305_c0)
   L-Lysine [cytosol_0] + H+ [extracellular_0] <-> L-Lysine [extracellular_0] + H+ [cytosol_0]
   Genes: fig|243274.17.peg.347

25. CO2 transporter via diffusion (rxn05467_c0)
   CO2 [extracellular_0] <-> CO2 [cytosol_0]
   Genes: unknown gene

26. Gly-Try ABC transporters (rxn12851_c0), EC 3.A.1.5.-
   ATP [cytosol_0] + H2O [cytosol_0] + Gly-Tyr [extracellular_0] -> Phosphate [cytosol_0] + ADP [cytosol_0] + H+ [cytosol_0] + Gly-Tyr [cytosol_0]
   Genes: unknown gene

27. Stachyose transport in via proton symport (rxn05693_c0)
   H+ [extracellular_0] + Stachyose [extracellular_0] -> H+ [cytosol_0] + Stachyose [cytosol_0]
   Genes: unknown gene

28. spermidine transport via ABC system (rxn05175_c0), EC 3.6.3.31
   Spermidine [extracellular_0] + H2O [cytosol_0] + ATP [cytosol_0] -> Spermidine [cytosol_0] + H+ [cytosol_0] + ADP [cytosol_0] + Phosphate [cytosol_0]
   Genes: unknown gene

29. Hexadecanoate transport via proton symport (rxn10162_c0)
   Palmitate [extracellular_0] + H+ [extracellular_0] -> Palmitate [cytosol_0] + H+ [cytosol_0]
   Genes: unknown gene

30. L-tryptophan transport in via proton symport (rxn05663_c0), EC 2.A.3.1.-
   H+ [extracellular_0] + L-Tryptophan [extracellular_0] -> H+ [cytosol_0] + L-Tryptophan [cytosol_0]
   Genes: unknown gene

31. Dephospho-CoA transporter (rxn13781_c0)
   Dephospho-CoA [extracellular_0] + 2 H+ [extracellular_0] -> 2 H+ [cytosol_0] + Dephospho-CoA [cytosol_0]
   Genes: unknown gene

32. Dipeptide transport via ABC system (gly-asn) (rxn05546_c0), EC 3.A.1.5.-
   gly-asn-L [extracellular_0] + ATP [cytosol_0] + H2O [cytosol_0] -> gly-asn-L [cytosol_0] + ADP [cytosol_0] + Phosphate [cytosol_0] + H+ [cytosol_0]
   Genes: unknown gene

33. ammonium transport out via K+ antiport (rxn10868_c0)
   NH3 [cytosol_0] + K+ [extracellular_0] -> K+ [cytosol_0] + NH3 [extracellular_0]
   Genes: unknown gene

34. Xanthosine transport via proton symport (rxn05680_c0)
   Xanthosine [extracellular_0] + H+ [extracellular_0] -> H+ [cytosol_0] + Xanthosine [cytosol_0]
   Genes: unknown gene

35. chlorideion transport out via diffusion (rxn10473_c0)
   Cl- [extracellular_0] -> Cl- [cytosol_0]
   Genes: unknown gene

36. Tetradecanoate transport via proton symport (rxn10163_c0)
   H+ [extracellular_0] + Myristic acid [extracellular_0] -> H+ [cytosol_0] + Myristic acid [cytosol_0]
   Genes: unknown gene

37. 4-Hydroxybenzoate transport via proton symport (rxn12549_c0)
   H+ [extracellular_0] + 4-Hydroxybenzoate [extracellular_0] -> H+ [cytosol_0] + 4-Hydroxybenzoate [cytosol_0]
   Genes: unknown gene

38. Heme transport via ABC system (rxn05148_c0)
   H2O [cytosol_0] + ATP [cytosol_0] + Heme [extracellular_0] -> Phosphate [cytosol_0] + ADP [cytosol_0] + H+ [cytosol_0] + Heme [cytosol_0]
   Genes: unknown gene

39. folate transport via proton simport (rxn05255_c0)
   H+ [extracellular_0] + Folate [extracellular_0] -> H+ [cytosol_0] + Folate [cytosol_0]
   Genes: unknown gene

40. ARGt2 (rxn05303_c0)
   L-Arginine [extracellular_0] + H+ [extracellular_0] -> L-Arginine [cytosol_0] + H+ [cytosol_0]
   Genes: unknown gene

41. Transport of putrescine extracellular (rxn05687_c0)
   Putrescine [extracellular_0] + H+ [extracellular_0] -> H+ [cytosol_0] + Putrescine [cytosol_0]
   Genes: unknown gene

42. sulfate transport in via proton symport (rxn05651_c0), EC 2.A.53.-.-
   Sulfate [extracellular_0] + H+ [extracellular_0] -> H+ [cytosol_0] + Sulfate [cytosol_0]
   Genes: unknown gene

43. calcium transport in/out via proton antiporter (rxn05514_c0), EC 2.A.19.-.-
   Ca2+ [extracellular_0] + H+ [cytosol_0] -> H+ [extracellular_0] + Ca2+ [cytosol_0]
   Genes: unknown gene

44. oligopeptide transporting ATPase (rxn05539_c0), EC 3.6.3.23, 3.A.1.5.-
   ATP [cytosol_0] + H2O [cytosol_0] + Cys-Gly [extracellular_0] -> ADP [cytosol_0] + Phosphate [cytosol_0] + Cys-Gly [cytosol_0] + H+ [cytosol_0]
   Genes: unknown gene

45. Octadecanoate transport via proton symport (rxn10161_c0)
   ocdca [extracellular_0] + H+ [extracellular_0] -> ocdca [cytosol_0] + H+ [cytosol_0]
   Genes: unknown gene

46. Gly-Phe ABC transporters (rxn12850_c0), EC 3.A.1.5.-
   Gly-Phe [extracellular_0] + H2O [cytosol_0] + ATP [cytosol_0] -> Gly-Phe [cytosol_0] + H+ [cytosol_0] + ADP [cytosol_0] + Phosphate [cytosol_0]
   Genes: unknown gene

47. Fatty acid permease (rxn13160_c0)
   ddca [extracellular_0] -> ddca [cytosol_0]
   Genes: unknown gene

48. Transport of thymidine extracellular (rxn05200_c0)
   Thymidine [extracellular_0] + H+ [extracellular_0] -> Thymidine [cytosol_0] + H+ [cytosol_0]
   Genes: unknown gene

49. S adenosylmethionine permease SAM3 (rxn09696_c0)
   S-Adenosyl-L-methionine [extracellular_0] + H+ [extracellular_0] -> S-Adenosyl-L-methionine [cytosol_0] + H+ [cytosol_0]
   Genes: unknown gene

50. manganese transport in via proton symport (rxn05618_c0), EC 2.A.55.-.-
   Mn2+ [extracellular_0] + H+ [extracellular_0] -> H+ [cytosol_0] + Mn2+ [cytosol_0]
   Genes: unknown gene

51. Menaquinone transport (rxn12664_c0)
   Menaquinone 7 [extracellular_0] -> Menaquinone 7 [cytosol_0]
   Genes: unknown gene

52. Branched chain amino acid:H+ symporter (Isoleucine) (rxn05244_c0)
   L-Isoleucine [extracellular_0] + H+ [extracellular_0] -> L-Isoleucine [cytosol_0] + H+ [cytosol_0]
   Genes: unknown gene

53. oxidized glutathione irreversible uniport (rxn09677_c0)
   Oxidized glutathione [extracellular_0] -> Oxidized glutathione [cytosol_0]
   Genes: unknown gene

54. oligopeptide transporting ATPase (rxn05542_c0), EC 3.6.3.23, 3.A.1.5.-
   L-alanylglycine [extracellular_0] + H2O [cytosol_0] + ATP [cytosol_0] -> H+ [cytosol_0] + L-alanylglycine [cytosol_0] + ADP [cytosol_0] + Phosphate [cytosol_0]
   Genes: unknown gene

55. Thiamine transporter (rxn09657_c0)
   Thiamin [extracellular_0] + H+ [extracellular_0] -> Thiamin [cytosol_0] + H+ [cytosol_0]
   Genes: unknown gene

56. UMP transport in via proton symport (rxn05665_c0)
   UMP [extracellular_0] + H+ [extracellular_0] -> H+ [cytosol_0] + UMP [cytosol_0]
   Genes: unknown gene

57. ATP phosphohydrolase polar amino acid importing (rxn05237_c0), EC 3.6.3.21
   L-Cysteine [extracellular_0] + H2O [cytosol_0] + ATP [cytosol_0] -> L-Cysteine [cytosol_0] + H+ [cytosol_0] + ADP [cytosol_0] + Phosphate [cytosol_0]
   Genes: unknown gene

58. GMP transport via proton symport (rxn05471_c0)
   H+ [extracellular_0] + GMP [extracellular_0] -> GMP [cytosol_0] + H+ [cytosol_0]
   Genes: unknown gene

59. ATP phosphohydrolase disaccharide importing (rxn05598_c0), EC 3.6.3.18
   H2O [cytosol_0] + ATP [cytosol_0] + LACT [extracellular_0] -> LACT [cytosol_0] + H+ [cytosol_0] + ADP [cytosol_0] + Phosphate [cytosol_0]
   Genes: unknown gene

60. nonpolar amino acid transporting ATPase (rxn05219_c0), EC 3.6.3.22
   L-Methionine [extracellular_0] + ATP [cytosol_0] + H2O [cytosol_0] -> L-Methionine [cytosol_0] + Phosphate [cytosol_0] + ADP [cytosol_0] + H+ [cytosol_0]
   Genes: unknown gene

61. TYRt6 (rxn05301_c0), EC 2.A.3.1.-
   L-Tyrosine [extracellular_0] + H+ [extracellular_0] -> H+ [cytosol_0] + L-Tyrosine [cytosol_0]
   Genes: unknown gene

62. L-alanine transport in via proton symport (rxn05496_c0)
   L-Alanine [extracellular_0] + H+ [extracellular_0] -> H+ [cytosol_0] + L-Alanine [cytosol_0]
   Genes: unknown gene

63. Pantothenate reversible transport via proton symport (rxn05308_c0)
   H+ [extracellular_0] + PAN [extracellular_0] -> PAN [cytosol_0] + H+ [cytosol_0]
   Genes: unknown gene

64. PHEt6 (rxn05306_c0), EC 2.A.3.1.-
   L-Phenylalanine [extracellular_0] + H+ [extracellular_0] -> H+ [cytosol_0] + L-Phenylalanine [cytosol_0]
   Genes: unknown gene

65. Copper transport via ABC system (rxn10481_c0)
   H2O [cytosol_0] + ATP [cytosol_0] + Cu2+ [extracellular_0] -> ADP [cytosol_0] + Phosphate [cytosol_0] + Cu2+ [cytosol_0] + H+ [cytosol_0]
   Genes: fig|243274.17.peg.314

66. Copper transporting ATPase (rxn05528_c0), EC 3.6.3.-, 3.6.3.4, 3.A.3.-.-
   H2O [cytosol_0] + ATP [cytosol_0] + Cu2+ [cytosol_0] -> ADP [cytosol_0] + Phosphate [cytosol_0] + Cu2+ [extracellular_0] + H+ [cytosol_0]
   Genes: fig|243274.17.peg.314

67. Mg2 plus importing ATPase (rxn10571_c0), EC 3.6.3.2, 7.2.2.m
   H2O [cytosol_0] + ATP [cytosol_0] + Mg [extracellular_0] -> ADP [cytosol_0] + Phosphate [cytosol_0] + H+ [cytosol_0] + Mg [cytosol_0]
   Genes: unknown gene

68. magnesium transport in/out via permease (no H+) (rxn05616_c0), EC 1.A.35.-.-
   Mg [cytosol_0] <-> Mg [extracellular_0]
   Genes: fig|243274.17.peg.560

Genes: fig|243274.17.peg.314, fig|243274.17.peg.918, fig|243274.17.peg.258, fig|243274.17.peg.1126, fig|243274.17.peg.1125, fig|243274.17.peg.400, fig|243274.17.peg.124, fig|243274.17.peg.377, fig|243274.17.peg.1222, fig|243274.17.peg.1219, fig|243274.17.peg.1218, fig|243274.17.peg.1221, fig|243274.17.peg.1216, fig|243274.17.peg.1220, fig|243274.17.peg.1217, fig|243274.17.peg.1461, fig|243274.17.peg.1034, fig|243274.17.peg.1279, fig|243274.17.peg.1237, fig|243274.17.peg.560, fig|243274.17.peg.595, fig|243274.17.peg.800, fig|243274.17.peg.820, fig|243274.17.peg.347